Cardiolipin Biosynthesis CL(i-13:0/a-13:0/i-12:0/i-21:0)[rac] (PW363406)

Organism: Homo sapiens
Category: Metabolic

Description:
Cardiolipin (CL) is an important component of the inner mitochondrial membrane where it constitutes about 20% of the total lipid composition. It is essential for the optimal function of numerous enzymes that are involved in mitochondrial energy metabolism (Wikipedia). Cardiolipin biosynthesis occurs mainly in the mitochondria, but there also exists an alternative synthesis route for CDP-diacylglycerol that takes place in the endoplasmic reticulum. This second route may supplement this pathway. All membrane-localized enzymes are coloured dark green in the image. First, dihydroxyacetone phosphate (or glycerone phosphate) from glycolysis is used by the cytosolic enzyme glycerol-3-phosphate dehydrogenase [NAD(+)] to synthesize sn-glycerol 3-phosphate. Second, the mitochondrial outer membrane enzyme glycerol-3-phosphate acyltransferase esterifies an acyl-group to the sn-1 position of sn-glycerol 3-phosphate to form 1-acyl-sn-glycerol 3-phosphate (lysophosphatidic acid or LPA). Third, the enzyme 1-acyl-sn-glycerol-3-phosphate acyltransferase converts LPA into phosphatidic acid (PA or 1,2-diacyl-sn-glycerol 3-phosphate) by esterifying an acyl-group to the sn-2 position of the glycerol backbone. PA is then transferred to the inner mitochondrial membrane to continue cardiolipin synthesis. Fourth, magnesium-dependent phosphatidate cytidylyltransferase catalyzes the conversion of PA into CDP-diacylglycerol. Fifth, CDP-diacylglycerol--glycerol-3-phosphate 3-phosphatidyltransferase synthesizes phosphatidylglycerophosphate (PGP). Sixth, phosphatidylglycerophosphatase and protein-tyrosine phosphatase dephosphorylates PGP to form phosphatidylglycerol (PG). Last, cardiolipin synthase catalyzes the synthesis of cardiolipin by transferring a phosphatidyl group from a second CDP-diacylglycerol to PG. It requires a divalent metal cation cofactor.

Reactions among these elements:
1. Dihydroxyacetone phosphate + NADH => Glycerol 3-phosphate + NAD; catalyst: Glycerol-3-phosphate dehydrogenase [NAD(+)], cytoplasmic (GPD1)
2. Isotridecanoyl-CoA + Glycerol 3-phosphate => Coenzyme A + LysoPA(i-13:0/0:0); catalyst: Glycerol-3-phosphate acyltransferase (GPAM)
3. LysoPA(i-13:0/0:0) + Anteisotridecanoyl-CoA => PA(i-13:0/a-13:0) + Coenzyme A; catalyst: 1-Acyl-sn-glycerol-3-phosphate acyltransferase epsilon (AGPAT5)
4. Cytidine triphosphate + PA(i-13:0/a-13:0) => Pyrophosphate + CDP-DG(i-13:0/a-13:0); catalyst: Phosphatidate cytidylyltransferase 2 (CDS2)
5. CDP-DG(i-13:0/a-13:0) + Glycerol 3-phosphate => PGP(i-13:0/a-13:0) + Cytidine monophosphate; catalyst: CDP-diacylglycerol--glycerol-3-phosphate 3-phosphatidyltransferase, mitochondrial (PGS1)

Proteins:
Glycerol-3-phosphate dehydrogenase [NAD(+)], cytoplasmic (GPD1, P21695); 1-Acyl-sn-glycerol-3-phosphate acyltransferase epsilon (AGPAT5, Q9NUQ2); Phosphatidate cytidylyltransferase 2 (CDS2, O95674); CDP-diacylglycerol--glycerol-3-phosphate 3-phosphatidyltransferase, mitochondrial (PGS1, Q32NB8); Phosphatidylglycerophosphatase and protein-tyrosine phosphatase 1 (PTPMT1, Q8WUK0); Cardiolipin synthase (CRLS1, Q9UJA2); Glycerol-3-phosphate acyltransferase

Genes in the diagram:
GPAM

Metabolites:
Anteisotridecanoyl-CoA; CDP-DG(i-12:0/i-21:0); CDP-DG(i-13:0/a-13:0); Coenzyme A; Cytidine monophosphate; Cytidine triphosphate; Dihydroxyacetone phosphate; Glycerol 3-phosphate; Hydrogen Ion; Isotridecanoyl-CoA; LysoPA(i-13:0/0:0); NAD; NADH; PA(i-13:0/a-13:0); PG(16:0/16:0); PGP(i-13:0/a-13:0); Phosphate; Pyrophosphate; Water

References:
PMID 16678169, PMID 21173190, PMID 22409430, PMID 18238778, PMID 16460752